Pathway: Metabolic pathways - Burkholderia pseudomallei MSHR346 (part 8 of 11)
KEGG pathway bpr01100
Organism: Burkholderia pseudomallei MSHR346 (Prokaryotes > Bacteria > Betaproteobacteria > Burkholderia)
The steps and any description are KEGG's general ones. This genome's genes are matched to them by orthology.

Further reactions:
* Prunasin <=> Amygdalin. Prunasin + D-Glucose <=> Amygdalin + H2O (R02985, EC 3.2.1.21). Catalysed by beta-glucosidase: GBP346_B1667.
* Quercetin <=> Isoquercitrin. Isoquercitrin + H2O <=> Quercetin + beta-D-Glucose (R13065, EC 3.2.1.21). Catalysed by beta-glucosidase: GBP346_B1667.
* Feruloyl-CoA <=> 4-Hydroxy-3-methoxyphenyl-beta-hydroxypropanoyl-CoA. Feruloyl-CoA + H2O <=> 4-Hydroxy-3-methoxyphenyl-beta-hydroxypropanoyl-CoA (R05772, EC 4.1.2.61). Catalysed by feruloyl-CoA hydratase/lyase: GBP346_B0392.
* 4-Hydroxy-3-methoxyphenyl-beta-hydroxypropanoyl-CoA <=> 4-Hydroxy-3-methoxy-benzaldehyde. 4-Hydroxy-3-methoxyphenyl-beta-hydroxypropanoyl-CoA <=> 4-Hydroxy-3-methoxy-benzaldehyde + Acetyl-CoA (R05773, EC 4.1.2.61). Catalysed by feruloyl-CoA hydratase/lyase: GBP346_B0392.
* 4-Hydroxy-3-methoxy-benzaldehyde <=> Vanillate. 4-Hydroxy-3-methoxy-benzaldehyde + NAD+ + H2O <=> Vanillate + NADH + H+ (R05699, EC 1.2.1.67). Catalysed by vanillin dehydrogenase: GBP346_B0393.
* Ferulate <=> Feruloyl-CoA. Ferulate + CoA + ATP <=> Feruloyl-CoA + Products of ATP breakdown (R05744, EC 6.2.1.34). Catalysed by trans-feruloyl-CoA synthase: fcs (GBP346_A4130), GBP346_B0394.
* 4-Coumaryl alcohol <=> p-Hydroxyphenyl lignin (R04007, EC 1.11.1.21). Catalysed by catalase-peroxidase: katG.
* Coniferyl alcohol <=> Guaiacyl lignin (R02596, EC 1.11.1.21). Catalysed by catalase-peroxidase: katG.
* Sinapyl alcohol <=> Syringyl lignin (R03919, EC 1.11.1.21). Catalysed by catalase-peroxidase: katG.
* Itaconate <=> Itaconyl-CoA. ATP + Itaconate + CoA <=> ADP + Orthophosphate + Itaconyl-CoA (R02404, EC 6.2.1.5). Catalysed by succinyl-CoA synthetase alpha subunit: sucD; succinyl-CoA synthetase beta subunit: GBP346_A0739.
* Glycerone phosphate <=> Methylglyoxal. Glycerone phosphate <=> Methylglyoxal + Orthophosphate (R01016, EC 4.2.3.3). Catalysed by methylglyoxal synthase: mgsA (GBP346_A1261).
* 2-Deoxy-5-keto-D-gluconic acid 6-phosphate <=> 2-Deoxy-5-keto-D-gluconic acid. 2-Deoxy-5-keto-D-gluconic acid + ATP <=> 2-Deoxy-5-keto-D-gluconic acid 6-phosphate + ADP (R05661, EC 2.7.1.92). Catalysed by 5-dehydro-2-deoxygluconokinase: GBP346_A1700.
* D-Ribulose 5-phosphate <=> D-Ribulose. ATP + D-Ribulose <=> ADP + D-Ribulose 5-phosphate (R01526, EC 2.7.1.16). Catalysed by ribulokinase: GBP346_A1952.
* GTP <=> Guanosine 3'-diphosphate 5'-triphosphate. ATP + GTP <=> AMP + Guanosine 3'-diphosphate 5'-triphosphate (R00429, EC 2.7.6.5). Catalysed by GTP pyrophosphokinase: relA (GBP346_A1754); GTP diphosphokinase / guanosine-3',5'-bis(diphosphate) 3'-diphosphatase: GBP346_A3151.
* Guanosine 3'-diphosphate 5'-triphosphate <=> Guanosine 3',5'-bis(diphosphate). Guanosine 3'-diphosphate 5'-triphosphate + H2O <=> Guanosine 3',5'-bis(diphosphate) + Orthophosphate (R03409, EC 3.6.1.11, 3.6.1.40). Catalysed by exopolyphosphatase / guanosine-5'-triphosphate,3'-diphosphate pyrophosphatase: GBP346_A1528.
* Guanosine 3',5'-bis(diphosphate) <=> GDP. Guanosine 3',5'-bis(diphosphate) + H2O <=> GDP + Diphosphate (R00336, EC 3.1.7.2). Catalysed by GTP diphosphokinase / guanosine-3',5'-bis(diphosphate) 3'-diphosphatase: GBP346_A3151.
* GDP <=> GTP. GTP + Pyruvate <=> GDP + Phosphoenolpyruvate (R00430, EC 2.7.1.40). Catalysed by pyruvate kinase: pyk_1, pyk_2.
* Guanine <=> GMP. GMP + Diphosphate <=> Guanine + 5-Phospho-alpha-D-ribose 1-diphosphate (R01229, EC 2.4.2.8). Catalysed by hypoxanthine phosphoribosyltransferase: GBP346_A3664.
* Xanthine <=> Xanthosine 5'-phosphate. Xanthosine 5'-phosphate + Diphosphate <=> Xanthine + 5-Phospho-alpha-D-ribose 1-diphosphate (R02142, EC 2.4.2.8). Catalysed by hypoxanthine phosphoribosyltransferase: GBP346_A3664.
* Xanthosine 5'-phosphate <=> Xanthosine. Xanthosine 5'-phosphate + H2O <=> Xanthosine + Orthophosphate (R02719, EC 3.1.3.5). Catalysed by 5'/3'-nucleotidase: surE.
* dGTP <=> dGMP. dGTP + H2O <=> dGMP + Diphosphate (R01855, EC 3.6.1.-). Catalysed by XTP/dITP diphosphohydrolase: rdgB (GBP346_A3156).
* dGTP <=> Deoxyguanosine. dGTP + H2O <=> Deoxyguanosine + Triphosphate (R01856, EC 3.1.5.1). Catalysed by dGTPase: GBP346_A3883.
* Deoxyguanosine <=> dGMP. dGMP + H2O <=> Deoxyguanosine + Orthophosphate (R01968, EC 3.1.3.5). Catalysed by 5'/3'-nucleotidase: surE.
* GTP <=> dGTP. GTP + Formate <=> dGTP + CO2 + H2O (R11633, EC 1.1.98.6). Catalysed by ribonucleoside-triphosphate reductase (formate): nrdD (GBP346_A2864).
* Dihydrofolate <=> Folate. Dihydrofolate + NAD+ <=> Folate + NADH + H+ (R02235, EC 1.5.1.3). Catalysed by dihydrofolate reductase: folA.
* Folate <=> Tetrahydrofolate. Tetrahydrofolate + 2 NAD+ <=> Folate + 2 NADH + 2 H+ (R00937, EC 1.5.1.3). Catalysed by dihydrofolate reductase: folA.
* Tetrahydrofolate <=> 10-Formyltetrahydrofolate. 10-Formyltetrahydrofolate + H2O <=> Formate + Tetrahydrofolate (R00944, EC 3.5.1.10). Catalysed by formyltetrahydrofolate deformylase: purU_1 (GBP346_A0518), purU_2 (GBP346_B0026).
* Folinic acid <=> 5,10-Methenyltetrahydrofolate. ATP + Folinic acid + H+ <=> ADP + Orthophosphate + 5,10-Methenyltetrahydrofolate (R02301, EC 6.3.3.2). Catalysed by 5-formyltetrahydrofolate cyclo-ligase: GBP346_A0171.
* Tetrahydrofolate <=> 10-Formyltetrahydrofolate. L-Methionyl-tRNA + 10-Formyltetrahydrofolate <=> Tetrahydrofolate + N-Formylmethionyl-tRNA (R03940, EC 2.1.2.9). Catalysed by methionyl-tRNA formyltransferase: fmt (GBP346_A0062), arnA_1 (GBP346_A2347).
* Tetrahydrofolate <=> 5,10-Methenyltetrahydrofolate. 5'-Phosphoribosylglycinamide + 5,10-Methenyltetrahydrofolate + H2O <=> 5'-Phosphoribosyl-N-formylglycinamide + Tetrahydrofolate (R04326, EC 2.1.2.2). Catalysed by phosphoribosylglycinamide formyltransferase 1: purN.
* Folate <=> Tetrahydrofolate. Tetrahydrofolate + 2 NADP+ <=> Folate + 2 NADPH + 2 H+ (R00940, EC 1.5.1.3). Catalysed by dihydrofolate reductase: folA.
* Dihydrofolate <=> Folate. Dihydrofolate + NADP+ <=> Folate + NADPH + H+ (R02236, EC 1.5.1.3). Catalysed by dihydrofolate reductase: folA.
* L-Methionine <=> Methanethiol. O-Acetyl-L-homoserine + Methanethiol <=> L-Methionine + Acetate (R00651, EC 2.5.1.49). Catalysed by O-acetylhomoserine (thiol)-lyase: GBP346_B2938.
* Thiosulfate <=> Sulfite. Thiosulfate + Cyanide ion <=> Sulfite + Thiocyanate (R01931, EC 2.8.1.1). Catalysed by thiosulfate/3-mercaptopyruvate sulfurtransferase: GBP346_B1836.
* P1,P4-Bis(5'-adenosyl)tetraphosphate <=> ADP. P1,P4-Bis(5'-adenosyl)tetraphosphate + H2O <=> 2 ADP (R00125, EC 3.6.1.41). Catalysed by bis(5'-nucleosyl)-tetraphosphatase (symmetrical): GBP346_A3286.
* AMP <=> Adenine. AMP + H2O <=> Adenine + D-Ribose 5-phosphate (R00182, EC 3.2.2.4). Catalysed by AMP nucleosidase: amn (GBP346_B1855).
* AMP <=> Adenosine. ATP + Adenosine <=> ADP + AMP (R00185, EC 2.7.1.20). Catalysed by adenosine kinase: GBP346_A3653.
* Adenosine <=> Adenine. Adenosine + Orthophosphate <=> Adenine + alpha-D-Ribose 1-phosphate (R01561, EC 2.4.2.1). Catalysed by purine-nucleoside/S-methyl-5'-thioadenosine phosphorylase / adenosine deaminase: GBP346_A2275.
* AMP <=> Adenine. AMP + Diphosphate <=> Adenine + 5-Phospho-alpha-D-ribose 1-diphosphate (R00190, EC 2.4.2.7). Catalysed by adenine phosphoribosyltransferase: apt (GBP346_A0515).
* 3',5'-Cyclic AMP <=> AMP. 3',5'-Cyclic AMP + H2O <=> AMP (R00191, EC 3.1.4.53). Catalysed by 3',5'-cyclic-AMP phosphodiesterase: GBP346_A1432.
* dATP <=> dADP. dATP + Pyruvate <=> dADP + Phosphoenolpyruvate (R01138, EC 2.7.1.40). Catalysed by pyruvate kinase: pyk_1, pyk_2.
* dADP <=> dAMP. ATP + dAMP <=> ADP + dADP (R01547, EC 2.7.4.3). Catalysed by adenylate kinase: GBP346_A0850.
* dAMP <=> Deoxyadenosine. dAMP + H2O <=> Deoxyadenosine + Orthophosphate (R02088, EC 3.1.3.5). Catalysed by 5'/3'-nucleotidase: surE.
* ATP <=> dATP. ATP + Formate <=> dATP + CO2 + H2O (R11634, EC 1.1.98.6). Catalysed by ribonucleoside-triphosphate reductase (formate): nrdD.
* Sulfite <=> Sulfate. Sulfite + Quinone + H2O <=> Sulfate + Hydroquinone (R11487, EC 1.8.5.6). Catalysed by sulfite dehydrogenase (quinone) subunit SoeA: GBP346_B2592; sulfite dehydrogenase (quinone) subunit SoeB: GBP346_B2593; sulfite dehydrogenase (quinone) subunit SoeC: GBP346_B2594.
* Dimethyl sulfone <=> Methanesulfonic acid. Dimethyl sulfone + 2 Reduced FMN + 2 Oxygen <=> Methanesulfonic acid + Formaldehyde + 2 FMN + 2 H2O (R10203, EC 1.14.14.35). Catalysed by dimethylsulfone monooxygenase: GBP346_B0117.
* Methanesulfonic acid <=> Sulfite. Methanesulfonic acid + Reduced FMN + Oxygen <=> FMN + Sulfite + H2O + Formaldehyde (R10206, EC 1.14.14.34, 1.14.14.5). Catalysed by FMN reductase: GBP346_B1350; alkanesulfonate monooxygenase: ssuD_1 (GBP346_A1859).
* L-Methionine <=> Methanethiol. L-Methionine + H2O <=> Methanethiol + Ammonia + 2-Oxobutanoate (R00654, EC 4.4.1.11). Catalysed by methionine-gamma-lyase: GBP346_B0584.
* L-Methionine <=> L-Methionine S-oxide. L-Methionine + Thioredoxin disulfide + H2O <=> L-Methionine S-oxide + Thioredoxin (R02025, EC 1.8.4.14). Catalysed by L-methionine (R)-S-oxide reductase: GBP346_A2944.
* Cob(I)yrinate a,c diamide <=> Adenosyl cobyrinate a,c diamide. Cob(I)yrinate a,c diamide + ATP <=> Adenosyl cobyrinate a,c diamide + Triphosphate (R05220, EC 2.5.1.17). Catalysed by cob(I)alamin adenosyltransferase: GBP346_A3472; cob(I)alamin adenosyltransferase: cobO.
* 1-(5'-Phosphoribosyl)-5-amino-4-imidazolecarboxamide <=> 5-Amino-4-imidazolecarboxyamide. 1-(5'-Phosphoribosyl)-5-amino-4-imidazolecarboxamide + Diphosphate <=> 5-Amino-4-imidazolecarboxyamide + 5-Phospho-alpha-D-ribose 1-diphosphate (R04378, EC 2.4.2.7). Catalysed by adenine phosphoribosyltransferase: apt.
* Hypoxanthine <=> Adenine. Adenine + H2O <=> Hypoxanthine + Ammonia (R01244, EC 3.5.4.2). Catalysed by adenine deaminase: add (GBP346_A3115).
* IMP <=> Hypoxanthine. IMP + Diphosphate <=> Hypoxanthine + 5-Phospho-alpha-D-ribose 1-diphosphate (R01132, EC 2.4.2.8). Catalysed by hypoxanthine phosphoribosyltransferase: GBP346_A3664.
* Dimethylallyl diphosphate <=> tRNA containing 6-isopentenyladenosine. Dimethylallyl diphosphate + tRNA adenine <=> Diphosphate + tRNA containing 6-isopentenyladenosine (R01122, EC 2.5.1.75). Catalysed by tRNA dimethylallyltransferase: miaA (GBP346_A3444).
* 3-Methyl-2-oxobutanoic acid <=> L-Valine. L-Valine + Pyruvate <=> 3-Methyl-2-oxobutanoic acid + L-Alanine (R01215, EC 2.6.1.66). Catalysed by alanine-synthesizing transaminase: GBP346_A2341.
* 3-Methyl-2-oxobutanoic acid <=> [Dihydrolipoyllysine-residue (2-methylpropanoyl)transferase] S-(2-methylpropanoyl)dihydrolipoyllysine. 3-Methyl-2-oxobutanoic acid + Enzyme N6-(lipoyl)lysine <=> [Dihydrolipoyllysine-residue (2-methylpropanoyl)transferase] S-(2-methylpropanoyl)dihydrolipoyllysine + CO2 (R01701, EC 1.2.4.4). Catalysed by 2-oxoisovalerate dehydrogenase E1 component subunit alpha: GBP346_B2554; 2-oxoisovalerate dehydrogenase E1 component subunit beta: GBP346_B2553.
* 2-Oxobutanoate <=> 2-(alpha-Hydroxypropyl)thiamine diphosphate. 2-Oxobutanoate + Thiamin diphosphate <=> 2-(alpha-Hydroxypropyl)thiamine diphosphate + CO2 (R10996, EC 1.2.4.4). Catalysed by 2-oxoisovalerate dehydrogenase E1 component subunit alpha: GBP346_B2554; 2-oxoisovalerate dehydrogenase E1 component subunit beta: GBP346_B2553.
* 2-(alpha-Hydroxypropyl)thiamine diphosphate <=> Enzyme N6-(S-propyldihydrolipoyl)lysine. 2-(alpha-Hydroxypropyl)thiamine diphosphate + Enzyme N6-(lipoyl)lysine <=> Enzyme N6-(S-propyldihydrolipoyl)lysine + Thiamin diphosphate (R10997, EC 1.2.4.4). Catalysed by 2-oxoisovalerate dehydrogenase E1 component subunit alpha: GBP346_B2554; 2-oxoisovalerate dehydrogenase E1 component subunit beta: GBP346_B2553.
* (S)-3-Methyl-2-oxopentanoic acid <=> [Dihydrolipoyllysine-residue (2-methylpropanoyl)transferase] S-(2-methylbutanoyl)dihydrolipoyllysine. (S)-3-Methyl-2-oxopentanoic acid + Enzyme N6-(lipoyl)lysine <=> [Dihydrolipoyllysine-residue (2-methylpropanoyl)transferase] S-(2-methylbutanoyl)dihydrolipoyllysine + CO2 (R04225, EC 1.2.4.4). Catalysed by 2-oxoisovalerate dehydrogenase E1 component subunit alpha: GBP346_B2554; 2-oxoisovalerate dehydrogenase E1 component subunit beta: GBP346_B2553.
* (S)-2-Methylbutanoyl-CoA <=> [Dihydrolipoyllysine-residue (2-methylpropanoyl)transferase] S-(2-methylbutanoyl)dihydrolipoyllysine. (S)-2-Methylbutanoyl-CoA + Enzyme N6-(dihydrolipoyl)lysine <=> CoA + [Dihydrolipoyllysine-residue (2-methylpropanoyl)transferase] S-(2-methylbutanoyl)dihydrolipoyllysine (R03174, EC 2.3.1.168). Catalysed by 2-oxoisovalerate dehydrogenase E2 component (dihydrolipoyl transacylase): GBP346_B2552.
* D-Fructose <=> D-Fructose 6-phosphate. ATP + D-Fructose <=> ADP + D-Fructose 6-phosphate (R00760, EC 2.7.1.4). Catalysed by fructokinase: GBP346_A0253, GBP346_A0798.
* D-Fructose 1-phosphate <=> Glycerone phosphate. D-Fructose 1-phosphate <=> Glycerone phosphate + D-Glyceraldehyde (R02568, EC 4.1.2.13). Catalysed by fructose-bisphosphate aldolase, class II: fba.
* D-Mannose <=> D-Mannose 6-phosphate. Protein N(pi)-phospho-L-histidine + D-Mannose <=> Protein histidine + D-Mannose 6-phosphate (R02630, EC 2.7.1.191). Catalysed by mannose PTS system EIIA component: GBP346_A0401.
* alpha-D-Glucose <=> beta-D-Glucose (R01602, EC 5.1.3.3). Catalysed by aldose 1-epimerase: GBP346_A3626.
* beta-D-Glucose <=> beta-D-Glucose 6-phosphate. ATP + beta-D-Glucose <=> ADP + beta-D-Glucose 6-phosphate (R01600, EC 2.7.1.2). Catalysed by glucokinase: GBP346_A3192.
* alpha-D-Glucose <=> Dextrin. Dextrin + H2O <=> D-Glucose + Dextrin (R01791, EC 3.2.1.3). Catalysed by glucoamylase: GBP346_B2864.
* CTP <=> CMP. CTP + H2O <=> CMP + Diphosphate (R00515, EC 3.6.1.-). Catalysed by nucleoside triphosphate pyrophosphatase: maf_1 (GBP346_A1251).
* CMP <=> Cytidine. CMP + H2O <=> Cytidine + Orthophosphate (R00511, EC 3.1.3.5). Catalysed by 5'/3'-nucleotidase: surE.
* Cytidine <=> Uridine. Cytidine + H2O <=> Uridine + Ammonia (R01878, EC 3.5.4.5). Catalysed by cytidine deaminase: cdd (GBP346_B2097).
* Uracil <=> Cytosine. Cytosine + H2O <=> Uracil + Ammonia (R00974, EC 3.5.4.1). Catalysed by cytosine/creatinine deaminase: GBP346_B0357.
* CDP <=> CMP. ATP + CMP <=> ADP + CDP (R00512, EC 2.7.4.25). Catalysed by CMP/dCMP kinase: cmk (GBP346_A3063).
* dCTP <=> dUTP. dCTP + H2O <=> dUTP + Ammonia (R02325, EC 3.5.4.13). Catalysed by dCTP deaminase: dcd (GBP346_A1055).
* dUDP <=> dUMP. ATP + dUMP <=> ADP + dUDP (R02098, EC 2.7.4.9). Catalysed by dTMP kinase: tmk.
* dUTP <=> UTP. UTP + Formate <=> dUTP + CO2 + H2O (R11635, EC 1.1.98.6). Catalysed by ribonucleoside-triphosphate reductase (formate): nrdD.
* CTP <=> dCTP. CTP + Formate <=> dCTP + CO2 + H2O (R11636, EC 1.1.98.6). Catalysed by ribonucleoside-triphosphate reductase (formate): nrdD.
* D-Lysine <=> 6-Amino-2-oxohexanoate. D-Lysine + 2-Oxo acid <=> 6-Amino-2-oxohexanoate + D-Amino acid (R02851, EC 2.6.1.21). Catalysed by D-alanine transaminase: GBP346_A0367.
* L-Pipecolate <=> Delta1-Piperideine-2-carboxylate. L-Pipecolate + NAD+ <=> Delta1-Piperideine-2-carboxylate + NADH + H+ (R02201, EC 1.5.1.1). Catalysed by 1-piperideine-2-carboxylate/1-pyrroline-2-carboxylate reductase [NAD(P)H]: GBP346_B0624.
* D-Serine <=> Pyruvate. D-Serine <=> Pyruvate + Ammonia (R00221, EC 4.3.1.18). Catalysed by D-serine dehydratase: dsdA (GBP346_B2333).
* L-Serine <=> Dehydroalanine. L-Serine <=> Dehydroalanine + H2O (R00590, EC 4.3.1.17). Catalysed by L-serine dehydratase: GBP346_A4103, GBP346_B1272.
* L-Serine <=> 5,10-Methylenetetrahydromethanopterin. L-Serine + 5,6,7,8-Tetrahydromethanopterin <=> 5,10-Methylenetetrahydromethanopterin + Glycine + H2O (R09099, EC 2.1.2.1). Catalysed by glycine hydroxymethyltransferase: glyA_1, glyA_2.
* D-Glycerate <=> 2-Hydroxy-3-oxopropanoate. D-Glycerate + NAD+ <=> 2-Hydroxy-3-oxopropanoate + NADH + H+ (R01745, EC 1.1.1.60). Catalysed by 2-hydroxy-3-oxopropionate reductase: GBP346_A2372.
* D-Glycerate <=> 2-Hydroxy-3-oxopropanoate. D-Glycerate + NADP+ <=> 2-Hydroxy-3-oxopropanoate + NADPH + H+ (R01747, EC 1.1.1.60). Catalysed by 2-hydroxy-3-oxopropionate reductase: GBP346_A2372.
* Chitin <=> N-Acetyl-D-glucosamine. Chitin + H2O <=> N-Acetyl-D-glucosamine + Chitin (R01206, EC 3.2.1.14). Catalysed by chitinase: GBP346_A1987.
* N-Acetyl-D-glucosamine <=> N-Acetyl-alpha-D-glucosamine 1-phosphate. N-Acetyl-D-glucosamine + ATP <=> N-Acetyl-alpha-D-glucosamine 1-phosphate + ADP (R08968, EC 2.7.1.162, 2.7.1.-). Catalysed by N-acetylmuramate 1-kinase: GBP346_A0618.
* Chitin <=> Chitobiose. Chitin + H2O <=> Chitobiose + Chitin (R02334, EC 3.2.1.14). Catalysed by chitinase: GBP346_A1987.
* Chitobiose <=> N-Acetyl-D-glucosamine. Chitobiose + H2O <=> 2 N-Acetyl-D-glucosamine (R00022, EC 3.2.1.52). Catalysed by beta-N-acetylhexosaminidase: GBP346_A1677, GBP346_A2955; hexosaminidase: GBP346_A0467.
* Uroporphyrinogen I <=> Coproporphyrinogen I. Uroporphyrinogen I <=> Coproporphyrinogen I + 4 CO2 (R04972, EC 4.1.1.37). Catalysed by uroporphyrinogen decarboxylase: hemE.
* Protoporphyrin <=> Magnesium protoporphyrin. ATP + Protoporphyrin + Magnesium cation + H2O <=> ADP + Orthophosphate + Magnesium protoporphyrin + 2 H+ (R03877, EC 6.6.1.1). Catalysed by magnesium chelatase subunit I: GBP346_A1980.
* Heme <=> Heme O. Heme + H2O + trans,trans-Farnesyl diphosphate <=> Heme O + Diphosphate (R07411, EC 2.5.1.141). Catalysed by heme o synthase: cyoE (GBP346_A0427).
* Heme O <=> Heme A. Heme O + H2O + 2 Acceptor <=> Heme A + 2 Reduced acceptor (R07412, EC 1.17.99.9). Catalysed by heme a synthase: GBP346_A0426.
* L-Proline <=> 1-Pyrroline-2-carboxylate. L-Proline + NAD+ <=> 1-Pyrroline-2-carboxylate + NADH + H+ (R01246, EC 1.5.1.1). Catalysed by 1-piperideine-2-carboxylate/1-pyrroline-2-carboxylate reductase [NAD(P)H]: GBP346_B0624.
* L-Proline <=> 1-Pyrroline-2-carboxylate. L-Proline + NADP+ <=> 1-Pyrroline-2-carboxylate + NADPH + H+ (R01249, EC 1.5.1.1). Catalysed by 1-piperideine-2-carboxylate/1-pyrroline-2-carboxylate reductase [NAD(P)H]: GBP346_B0624.
* Hydroxyproline <=> L-1-Pyrroline-3-hydroxy-5-carboxylate. Hydroxyproline + NAD+ <=> L-1-Pyrroline-3-hydroxy-5-carboxylate + NADH + H+ (R03291, EC 1.5.1.2). Catalysed by pyrroline-5-carboxylate reductase: proC.
* Hydroxyproline <=> L-1-Pyrroline-3-hydroxy-5-carboxylate. Hydroxyproline + NADP+ <=> L-1-Pyrroline-3-hydroxy-5-carboxylate + NADPH + H+ (R03293, EC 1.5.1.2). Catalysed by pyrroline-5-carboxylate reductase: proC.
* alpha-D-Ribose 1-phosphate <=> D-Ribose 5-phosphate (R01057, EC 5.4.2.2). Catalysed by phosphomannomutase / phosphoglucomutase: GBP346_A3263.
* UMP <=> UTP. UTP + H2O <=> UMP + Diphosphate (R00662, EC 3.6.1.-). Catalysed by nucleoside triphosphate pyrophosphatase: maf_1.
* UMP <=> Uridine. UMP + H2O <=> Uridine + Orthophosphate (R00963, EC 3.1.3.5). Catalysed by 5'/3'-nucleotidase: surE.
* UMP <=> Uracil. UMP + Diphosphate <=> Uracil + 5-Phospho-alpha-D-ribose 1-diphosphate (R00966, EC 2.4.2.9). Catalysed by uracil phosphoribosyltransferase: upp (GBP346_A1259); pyrimidine operon attenuation protein / uracil phosphoribosyltransferase: GBP346_A3290.
* Thiamin diphosphate <=> Thiamin monophosphate. Thiamin diphosphate + H2O <=> Thiamin monophosphate + Orthophosphate (R00615, EC 3.6.1.-). Catalysed by ribosome biogenesis GTPase / thiamine phosphate phosphatase: rsgA.
* Thiamin diphosphate <=> Thiamin triphosphate. Thiamin diphosphate + ADP <=> Thiamin triphosphate + AMP (R11319, EC 2.7.4.3). Catalysed by adenylate kinase: GBP346_A0850.
* 1-Phosphatidyl-D-myo-inositol <=> Inositol 1-phosphate. 1-Phosphatidyl-D-myo-inositol + H2O <=> Inositol 1-phosphate + 1,2-Diacyl-sn-glycerol (R03332, EC 3.1.4.3). Catalysed by phospholipase C: GBP346_A0278, GBP346_A1832, GBP346_A2924, GBP346_B0368, GBP346_B1106, GBP346_B2754.
* Inositol 1-phosphate <=> myo-Inositol. Inositol 1-phosphate + H2O <=> myo-Inositol + Orthophosphate (R01185, EC 3.1.3.25). Catalysed by myo-inositol-1(or 4)-monophosphatase: GBP346_A2674.
* myo-Inositol <=> 2,4,6/3,5-Pentahydroxycyclohexanone. myo-Inositol + NAD+ <=> 2,4,6/3,5-Pentahydroxycyclohexanone + NADH + H+ (R01183, EC 1.1.1.18). Catalysed by myo-inositol 2-dehydrogenase / D-chiro-inositol 1-dehydrogenase: GBP346_A1705, GBP346_A1706.
* 2,4,6/3,5-Pentahydroxycyclohexanone <=> 3D-3,5/4-Trihydroxycyclohexane-1,2-dione. 2,4,6/3,5-Pentahydroxycyclohexanone <=> 3D-3,5/4-Trihydroxycyclohexane-1,2-dione + H2O (R02782, EC 4.2.1.44). Catalysed by inosose dehydratase: GBP346_A1698.
* 3D-3,5/4-Trihydroxycyclohexane-1,2-dione <=> 5-Deoxy-D-glucuronate. 3D-3,5/4-Trihydroxycyclohexane-1,2-dione + H2O <=> 5-Deoxy-D-glucuronate (R08603, EC 3.7.1.22). Catalysed by 3D-(3,5/4)-trihydroxycyclohexane-1,2-dione acylhydrolase (decyclizing): GBP346_A1699.
* 5-Deoxy-D-glucuronate <=> 2-Deoxy-5-keto-D-gluconic acid (R08503, EC 5.3.1.30). Catalysed by 5-deoxy-glucuronate isomerase: GBP346_A1697.
* Menaquinone <=> Menaquinol. Menaquinone + H+ + NADH <=> Menaquinol + NAD+ (R02964, EC 1.6.5.2). Catalysed by NAD(P)H dehydrogenase (quinone): GBP346_B2935; NAD(P)H dehydrogenase (quinone): wrbA (GBP346_A1729), GBP346_A3980.
* 4-Hydroxybenzoate <=> 4-Hydroxybenzaldehyde. 4-Hydroxybenzaldehyde + NAD+ + H2O <=> 4-Hydroxybenzoate + NADH + H+ (R01293, EC 1.2.1.28). Catalysed by benzaldehyde dehydrogenase (NAD): GBP346_A0815.
* 4-Hydroxybenzoate <=> 3,4-Dihydroxybenzoate. 4-Hydroxybenzoate + Oxygen + NADPH + H+ <=> 3,4-Dihydroxybenzoate + NADP+ + H2O (R01298, EC 1.14.13.2). Catalysed by p-hydroxybenzoate 3-monooxygenase: GBP346_B2725.
* 2-Polyprenyl-6-methoxyphenol <=> 2-Polyprenyl-6-methoxy-1,4-benzoquinone. 2-Polyprenyl-6-methoxyphenol + Oxygen <=> 2-Polyprenyl-6-methoxy-1,4-benzoquinone + H2O (R08773, EC 1.14.13.-). Catalysed by 2-octaprenyl-6-methoxyphenol hydroxylase: GBP346_A3535.
* 2-Polyprenyl-6-methoxy-1,4-benzoquinone <=> 2-Polyprenyl-3-methyl-6-methoxy-1,4-benzoquinone. 2-Polyprenyl-6-methoxy-1,4-benzoquinone + S-Adenosyl-L-methionine <=> 2-Polyprenyl-3-methyl-6-methoxy-1,4-benzoquinone + S-Adenosyl-L-homocysteine (R08774). Catalysed by demethylmenaquinone methyltransferase / 2-methoxy-6-polyprenyl-1,4-benzoquinol methylase: GBP346_A0595.
* 2-Polyprenyl-3-methyl-6-methoxy-1,4-benzoquinone <=> 2-Polyprenyl-3-methyl-5-hydroxy-6-methoxy-1,4-benzoquinone. 2-Polyprenyl-3-methyl-6-methoxy-1,4-benzoquinone + Reduced acceptor + Oxygen <=> 2-Polyprenyl-3-methyl-5-hydroxy-6-methoxy-1,4-benzoquinone + Acceptor + H2O (R08775, EC 1.14.13.-). Catalysed by 3-demethoxyubiquinol 3-hydroxylase: GBP346_A3708.
* Links Ubiquinol and Ubiquinone. 2 Ubiquinol + Oxygen + 4 H+ <=> 2 Ubiquinone + 2 H2O + 4 H+ (R11325, EC 7.1.1.7). Catalysed by cytochrome bd ubiquinol oxidase subunit I: cydA (GBP346_A0473), cioA (GBP346_B3007), ubiquinol; cytochrome bd ubiquinol oxidase subunit II: ubiquinol, cydB_1 (GBP346_A0472), cydB_2 (GBP346_B1282), cydB_3 (GBP346_B3006).
* Links Ubiquinol and Ubiquinone. 2 Ubiquinol + Oxygen + 8 H+ <=> 2 Ubiquinone + 2 H2O + 8 H+ (R11335, EC 7.1.1.3). Catalysed by cytochrome o ubiquinol oxidase subunit II: cyoA (GBP346_A2894), GBP346_B2012; cytochrome o ubiquinol oxidase subunit I: cyoB_1 (GBP346_A2895), cyoB_2 (GBP346_B2011).
* Carboxynorspermidine <=> Norspermidine. Carboxynorspermidine <=> Norspermidine + CO2 (R09082, EC 4.1.1.96). Catalysed by carboxynorspermidine decarboxylase: GBP346_B1386.
* meso-2,6-Diaminoheptanedioate <=> UDP-N-acetylmuramoyl-L-alanyl-gamma-D-glutamyl-meso-2,6-diaminopimelate. ATP + UDP-N-acetylmuramoyl-L-alanyl-D-glutamate + meso-2,6-Diaminoheptanedioate <=> ADP + Orthophosphate + UDP-N-acetylmuramoyl-L-alanyl-gamma-D-glutamyl-meso-2,6-diaminopimelate (R02788, EC 6.3.2.13). Catalysed by UDP-N-acetylmuramoyl-L-alanyl-D-glutamate--2,6-diaminopimelate ligase: GBP346_A3703.
* UDP-N-acetylmuramoyl-L-alanyl-gamma-D-glutamyl-meso-2,6-diaminopimelate <=> UDP-N-acetylmuramoyl-L-alanyl-D-glutamyl-6-carboxy-L-lysyl-D-alanyl-D-alanine. ATP + UDP-N-acetylmuramoyl-L-alanyl-gamma-D-glutamyl-meso-2,6-diaminopimelate + D-Alanyl-D-alanine <=> ADP + Orthophosphate + UDP-N-acetylmuramoyl-L-alanyl-D-glutamyl-6-carboxy-L-lysyl-D-alanyl-D-alanine (R04617, EC 6.3.2.10). Catalysed by UDP-N-acetylmuramoyl-tripeptide--D-alanyl-D-alanine ligase: GBP346_A3702.
* UDP-N-acetylmuramoyl-L-alanyl-D-glutamyl-6-carboxy-L-lysyl-D-alanyl-D-alanine <=> Undecaprenyl-diphospho-N-acetylmuramoyl-L-alanyl-D-glutamyl-meso-2,6-diaminopimeloyl-D-alanyl-D-alanine. UDP-N-acetylmuramoyl-L-alanyl-D-glutamyl-6-carboxy-L-lysyl-D-alanyl-D-alanine + di-trans,poly-cis-Undecaprenyl phosphate <=> UMP + Undecaprenyl-diphospho-N-acetylmuramoyl-L-alanyl-D-glutamyl-meso-2,6-diaminopimeloyl-D-alanyl-D-alanine (R05630, EC 2.7.8.13). Catalysed by phospho-N-acetylmuramoyl-pentapeptide-transferase: mraY (GBP346_A3701).
* Undecaprenyl-diphospho-N-acetylmuramoyl-L-alanyl-D-glutamyl-meso-2,6-diaminopimeloyl-D-alanyl-D-alanine <=> Undecaprenyl-diphospho-N-acetylmuramoyl-(N-acetylglucosamine)-L-alanyl-D-glutamyl-meso-2,6-diaminopimeloyl-D-alanyl-D-alanine. Undecaprenyl-diphospho-N-acetylmuramoyl-L-alanyl-D-glutamyl-meso-2,6-diaminopimeloyl-D-alanyl-D-alanine + UDP-N-acetyl-alpha-D-glucosamine <=> Undecaprenyl-diphospho-N-acetylmuramoyl-(N-acetylglucosamine)-L-alanyl-D-glutamyl-meso-2,6-diaminopimeloyl-D-alanyl-D-alanine + UDP (R05032, EC 2.4.1.227). Catalysed by UDP-N-acetylglucosamine--N-acetylmuramyl-(pentapeptide) pyrophosphoryl-undecaprenol N-acetylglucosamine transferase: murG (GBP346_A3698).
* D-Glucose <=> Sucrose. D-Glucose + Levan <=> Sucrose + Levan (R05140, EC 2.4.1.10). Catalysed by levansucrase: sacB (GBP346_B0009).
* alpha,alpha-Trehalose <=> D-Glucose. alpha,alpha-Trehalose + H2O <=> 2 D-Glucose (R00010, EC 3.2.1.28). Catalysed by alpha,alpha-trehalase: GBP346_B0187.
* UDP-glucose <=> alpha,alpha'-Trehalose 6-phosphate. UDP-glucose + alpha-D-Glucose 6-phosphate <=> UDP + alpha,alpha'-Trehalose 6-phosphate (R02737, EC 2.4.1.15). Catalysed by trehalose 6-phosphate synthase: otsA_1 (GBP346_A1103), otsA_2 (GBP346_A2934).
* alpha,alpha'-Trehalose 6-phosphate <=> alpha,alpha-Trehalose. alpha,alpha'-Trehalose 6-phosphate + H2O <=> alpha,alpha-Trehalose + Orthophosphate (R02778, EC 3.1.3.12). Catalysed by trehalose 6-phosphate phosphatase: otsB (GBP346_A2935).
* UDP-glucose <=> Cellulose. UDP-glucose + Cellulose <=> UDP + Cellulose (R02889, EC 2.4.1.12). Catalysed by cellulose synthase (UDP-forming): celA (GBP346_B1558).
* Cellobiose <=> D-Glucose. Cellobiose + H2O <=> 2 D-Glucose (R00306, EC 3.2.1.21). Catalysed by beta-glucosidase: GBP346_B1667.
* Cellodextrin <=> Cellobiose. Cellodextrin + (n-2) H2O <=> (n-2) D-Glucose + Cellobiose (R02887, EC 3.2.1.21). Catalysed by beta-glucosidase: GBP346_B1667.
* beta-D-Glucoside <=> D-Glucose. beta-D-Glucoside + H2O <=> D-Glucose + ROH (R03527, EC 3.2.1.21). Catalysed by beta-glucosidase: GBP346_B1667.
* D-Glucuronolactone <=> D-Glucarate. D-Glucuronolactone + NAD+ + 2 H2O <=> D-Glucarate + NADH + H+ (R02957, EC 1.2.1.3). Catalysed by aldehyde dehydrogenase (NAD+): GBP346_A1075, GBP346_A2256.
* 5-Dehydro-4-deoxy-D-glucarate <=> 2-Hydroxy-3-oxopropanoate. 5-Dehydro-4-deoxy-D-glucarate <=> Pyruvate + 2-Hydroxy-3-oxopropanoate (R02754, EC 4.1.2.20). Catalysed by 2-dehydro-3-deoxyglucarate aldolase: GBP346_A0078.
* L-Gulonate <=> D-Fructuronate. L-Gulonate + NAD+ <=> D-Fructuronate + NADH + H+ (R10848, EC 1.1.1.380). Catalysed by L-gulonate 5-dehydrogenase: GBP346_B1422.
* L-Arabinono-1,4-lactone <=> L-Arabinonate. L-Arabinono-1,4-lactone + H2O <=> L-Arabinonate (R02526, EC 3.1.1.15). Catalysed by L-arabinonolactonase: GBP346_B0382.
* O-Succinyl-L-homoserine <=> L-Homocysteine. O-Succinyl-L-homoserine + Hydrogen sulfide <=> L-Homocysteine + Succinate (R01288, EC 2.5.1.-). Catalysed by O-succinylhomoserine sulfhydrylase: metZ (GBP346_B1716).
* Toluate <=> cis-1,2-Dihydroxy-4-methylcyclohexa-3,5-diene-1-carboxylate. Toluate + Oxygen + NADPH + H+ <=> cis-1,2-Dihydroxy-4-methylcyclohexa-3,5-diene-1-carboxylate + NADP+ (R05291, EC 1.14.12.-). Catalysed by benzoate/toluate 1,2-dioxygenase subunit alpha: benA; benzoate/toluate 1,2-dioxygenase subunit beta: benB; benzoate/toluate 1,2-dioxygenase reductase component: GBP346_B2023.
* cis-1,2-Dihydroxy-4-methylcyclohexa-3,5-diene-1-carboxylate <=> 4-Methylcatechol. cis-1,2-Dihydroxy-4-methylcyclohexa-3,5-diene-1-carboxylate + NADP+ <=> 4-Methylcatechol + CO2 + NADPH + H+ (R05293, EC 1.3.1.67). Catalysed by dihydroxycyclohexadiene carboxylate dehydrogenase: GBP346_B2024.
* Indole-3-acetaldehyde <=> Indole-3-acetate. Indole-3-acetaldehyde + NAD+ + H2O <=> Indole-3-acetate + NADH + H+ (R02678, EC 1.2.1.3). Catalysed by aldehyde dehydrogenase (NAD+): GBP346_A1075, GBP346_A2256.
* (Indol-3-yl)acetamide <=> Indole-3-acetate. (Indol-3-yl)acetamide + H2O <=> Indole-3-acetate + Ammonia (R03096, EC 3.5.1.4, 3.5.1.-). Catalysed by amidase: GBP346_A1281, GBP346_A4021, GBP346_B0581, GBP346_B1671, pam; indoleacetamide hydrolase: GBP346_B2357.
* Phenylacetyl-CoA <=> Phenylacetic acid. Phenylacetyl-CoA + H2O <=> Phenylacetic acid + CoA (R09840, EC 3.1.2.-). Catalysed by acyl-CoA thioesterase: paaD (GBP346_A3723).
* 3-Oxoadipyl-CoA <=> 3-Oxoadipate. Succinyl-CoA + 3-Oxoadipate <=> Succinate + 3-Oxoadipyl-CoA (R02990, EC 2.8.3.6). Catalysed by 3-oxoadipate CoA-transferase, alpha subunit: GBP346_B2726.
